Inorganic Ion Transport and Metabolism in an organism or community that the file does not name
Subsystem of SRR9205694.asm1 (Gibbons-Lab/2021_microbiome_course_data), a genome-scale metabolic model of an organism or community that the file does not name. It holds 51 reactions and 35 genes.
The model file names no subsystems; reactions are grouped by the subsystem or pathway that their identifiers have in BiGG, VMH, KEGG or MetaCyc, so a group may be only a fragment of its pathway.

- Calcium [cytosol] + Sodium [periplasm] <=> Calcium [periplasm] + Sodium [cytosol]. Calcium / sodium antiporter (1:1), encoded by k141_19_165.
- ATP [cytosol] + Fe2+ [periplasm] + H2O [cytosol] => ADP [cytosol] + Fe2+ [cytosol] + H+ [cytosol] + Phosphate [cytosol]. Iron (II) transport via ABC system (periplasm), encoded by k141_39_44 or (k141_35_260 and k141_44_143).
- 4 Fe2+ + 4 H+ + O2 => 4 Iron (Fe3+) + 2 H2O in the cytosol. Ferroxidase (EC 1.16.3.1), encoded by k141_35_496.
- Fe2+ [periplasm] + H+ [periplasm] => Fe2+ [cytosol] + H+ [cytosol]. Iron (II) transport in via proton symport (periplasm), encoded by k141_49_2.
- Fe2+ [periplasm] => Fe2+ [cytosol]. Iron (+2) transport in via permease (no H+), encoded by k141_19_166.
- ATP [cytosol] + Fe(III)dicitrate [periplasm] + H2O [cytosol] => ADP [cytosol] + 2 Citrate [cytosol] + Iron (Fe3+) [cytosol] + H+ [cytosol] + Phosphate [cytosol]. Iron transport from ferric-dicitrate via ABC system (periplasm), encoded by k141_64_45 or (k141_35_259 and k141_35_260).
- ATP [cytosol] + Fe-enterobactin [periplasm] + H2O [cytosol] => ADP [cytosol] + Fe-enterobactin [cytosol] + H+ [cytosol] + Phosphate [cytosol]. Fe-enterobactin transport via ABC system (periplasm) (EC 3.6.3.34), encoded by k141_35_259 and k141_35_260.
- 2 Fe-enterobactin + Reduced FMN => 2 Enterochelin + 2 Fe2+ + FMN C17H19N4O9P + 2 H+ in the cytosol. Fe-enterobactin reduction (Fe(III)-unloading), no gene assigned.
- Enterochelin [periplasm] + H+ [periplasm] => Enterochelin [extracellular space] + H+ [cytosol]. Enterochelin transport (secretion periplasm), no gene assigned.
- 4 Fe2+ + 4 H+ + O2 => 4 Iron (Fe3+) + 2 H2O in the periplasm. Ferroxidase (EC 1.16.3.1), no gene assigned.
- ATP [cytosol] + Iron (Fe3+) [periplasm] + H2O [cytosol] => ADP [cytosol] + Iron (Fe3+) [cytosol] + H+ [cytosol] + Phosphate [cytosol]. Iron (III) transport via ABC system (periplasm to cytoplasm) (EC 3.6.3.30), encoded by k141_44_46 or (k141_44_46 and k141_64_45).
- ATP [cytosol] + H2O [cytosol] + Mercury charged 2 [cytosol] => ADP [cytosol] + H+ [cytosol] + Mercury charged 2 [periplasm] + Phosphate [cytosol]. Mercury (Hg+2) ABC transporter (periplasm), encoded by k141_35_417 or k141_53_93.
- Magnesium [periplasm] => Magnesium [cytosol]. Magnesium (+2) transport in via diffusion, encoded by k141_33_33.
- ATP [cytosol] + H2O [cytosol] + Magnesium [periplasm] => ADP [cytosol] + H+ [cytosol] + Magnesium [cytosol] + Phosphate [cytosol]. Magnesium (Mg+2) ABC transporter (ubtake, periplasm) (EC 3.6.3.2), encoded by k141_19_9 or k141_4_86.
- Nitrous oxide [periplasm] <=> Nitrous oxide [cytosol]. Nitrious oxide transport (diffusion), spontaneous (no gene).
- 2 H+ [periplasm] + Sodium [cytosol] => 2 H+ [cytosol] + Sodium [periplasm]. Sodium proton antiporter (H:NA is 2) (periplasm), encoded by k141_19_43.
- H+ [periplasm] + Sodium [cytosol] => H+ [cytosol] + Sodium [periplasm]. Sodium transport out via proton antiport (cytoplasm to periplasm), encoded by k141_19_80 or k141_49_50.
- Ammonium [periplasm] <=> Ammonium [cytosol]. Ammonia reversible transport (periplasm), spontaneous (no gene).
- Nitric oxide [periplasm] <=> Nitric oxide [cytosol]. NO transport (diffusion), spontaneous (no gene).
- O2 [periplasm] <=> O2 [cytosol]. O2 transport via diffusion (periplasm), spontaneous (no gene).
- ATP [cytosol] + H2O [cytosol] + Salmochelin-S4-Fe-III [periplasm] => ADP [cytosol] + H+ [cytosol] + Phosphate [cytosol] + Salmochelin-S4-Fe-III [cytosol]. Salmochelin S4 Fe III transport via ABC system periplasm, encoded by k141_35_259 and k141_35_260.
- Reduced FMN + 2 Salmochelin-S4-Fe-III => 2 Fe2+ + FMN C17H19N4O9P + 4 H+ + 2 Salmochelin-S4 in the cytosol. Salmochelin S4 Fe III reduction Fe III unloading, no gene assigned.
- H+ [periplasm] + Salmochelin-S4 [periplasm] => H+ [cytosol] + Salmochelin-S4 [extracellular space]. Salmochelin S4 transport secretion periplasm, no gene assigned.
- H+ [periplasm] + Sulfate [periplasm] => H+ [cytosol] + Sulfate [cytosol]. Sulfate transport in via proton symport (periplasm to cytoplasm), encoded by k141_49_37.
- ATP [cytosol] + H2O [cytosol] + Sulfate [periplasm] => ADP [cytosol] + H+ [cytosol] + Phosphate [cytosol] + Sulfate [cytosol]. Sulfate transport via ABC system (periplasm) (EC 3.6.3.25), encoded by k141_35_121 or k141_50_202.
- ATP [cytosol] + H2O [cytosol] + Thiosulfate [periplasm] => ADP [cytosol] + H+ [cytosol] + Phosphate [cytosol] + Thiosulfate [cytosol]. Thiosulfate transport via ABC system (periplasm) (EC 3.6.3.25), encoded by k141_35_121 or k141_50_202.
- ATP [cytosol] + Cadmium [cytosol] + H2O [cytosol] => ADP [cytosol] + Cadmium [periplasm] + H+ [cytosol] + Phosphate [cytosol]. Cadmium (Cd+2) ABC transporter (periplasm) (EC 3.6.3.3, 3.6.3.46), encoded by k141_35_417 or k141_53_93.
- Cadmium [periplasm] => Cadmium [cytosol]. Cadmium (+2) transport in via permease (no H+), encoded by k141_19_166.
- Cadmium [cytosol] + H+ [periplasm] => Cadmium [periplasm] + H+ [cytosol]. Cadmium (Cd+2) transport out via proton antiport (periplasm), encoded by k141_53_34.
- 2 Chloride [cytosol] + H+ [periplasm] => 2 Chloride [periplasm] + H+ [cytosol]. Chloride transport out via proton antiport (2:1) (periplasm), encoded by k141_54_45.
- Chloride [periplasm] => Chloride [cytosol]. Chloride ion transport in via diffusion (periplasm), encoded by k141_54_45.
- ATP [cytosol] + Co2+ [cytosol] + H2O [cytosol] => ADP [cytosol] + Co2+ [periplasm] + H+ [cytosol] + Phosphate [cytosol]. Cobalt (Co+2) ABC transporter (periplasm), encoded by k141_35_417 or k141_53_93 or k141_54_114.
- Co2+ [periplasm] => Co2+ [cytosol]. Cobalt transport in via permease (no H+), encoded by k141_19_166 or k141_33_33.
- Co2+ [cytosol] + H+ [periplasm] => Co2+ [periplasm] + H+ [cytosol]. Cobalt (Co+2) transport out via proton antiport (periplasm), encoded by k141_53_34.
- ATP [cytosol] + Co2+ [periplasm] + H2O [cytosol] => ADP [cytosol] + Co2+ [cytosol] + H+ [cytosol] + Phosphate [cytosol]. Cobalt II transport via ABC system periplasm I, encoded by k141_53_88 or k141_54_114.
- ATP [cytosol] + Copper [cytosol] + H2O [cytosol] => ADP [cytosol] + Copper [periplasm] + H+ [cytosol] + Phosphate [cytosol]. Copper (Cu+2) ABC transporter (periplasm) (EC 3.6.3.4), encoded by k141_35_417 or k141_53_93.
- Copper [periplasm] => Copper [cytosol]. Copper transport in via permease (no H+), encoded by k141_19_166.
- ATP [cytosol] + H2O [cytosol] + Potassium [periplasm] => ADP [cytosol] + H+ [cytosol] + Potassium [cytosol] + Phosphate [cytosol]. Potassium ABC transporter (periplasm) (EC 3.6.3.10, 3.6.3.12), encoded by (k141_35_417 and k141_35_418) or (k141_35_414 and k141_35_417 and k141_35_418) or (k141_35_416 and k141_35_417 and k141_35_418).
- H+ [periplasm] + Potassium [cytosol] => H+ [cytosol] + Potassium [periplasm]. Potassium transport out via proton antiport (periplasm), encoded by k141_35_151 or k141_58_14.
- H+ [periplasm] + Potassium [periplasm] => H+ [cytosol] + Potassium [cytosol]. Potassium transport in via proton symport (periplasm), encoded by k141_44_138 or k141_4_36 or (k141_44_138 and k141_4_36).
- H+ [periplasm] + Manganese [cytosol] => H+ [cytosol] + Manganese [periplasm]. Manganese (Mn+2) transport out via proton antiport (periplasm), encoded by k141_53_34.
- Manganese [periplasm] => Manganese [cytosol]. Manganese transport in via permease (no H+), encoded by k141_19_166.
- ATP [cytosol] + H2O [cytosol] + Manganese [periplasm] => ADP [cytosol] + H+ [cytosol] + Manganese [cytosol] + Phosphate [cytosol]. Manganese Mn2 transport via ABC system periplasm (EC 3.6.3.35), encoded by k141_44_203 or k141_50_79 or (k141_35_260 and k141_44_143) or (k141_44_143 and k141_44_203).
- ATP [cytosol] + H2O [cytosol] + Nickel [cytosol] => ADP [cytosol] + H+ [cytosol] + Nickel [periplasm] + Phosphate [cytosol]. Nickle (Ni+2) ABC transporter (periplasm) (EC 3.6.3.24), encoded by k141_35_417 or k141_53_93.
- Nickel [periplasm] => Nickel [cytosol]. Nickel (+2) transport in via permease (no H+), encoded by k141_33_33.
- H+ [periplasm] + Nickel [cytosol] => H+ [cytosol] + Nickel [periplasm]. Nickle (Ni+2) transport out via proton antiport (periplasm), encoded by k141_53_34.
- ATP [cytosol] + H2O [cytosol] + Nickel [periplasm] => ADP [cytosol] + H+ [cytosol] + Nickel [cytosol] + Phosphate [cytosol]. Nickel transport via ABC system (uptake, periplasm) (EC 3.6.3.24), encoded by k141_54_114 or k141_60_26.
- ATP [cytosol] + H2O [cytosol] + Zinc [cytosol] => ADP [cytosol] + H+ [cytosol] + Phosphate [cytosol] + Zinc [periplasm]. Zinc (Zn+2) ABC transporter, efflux (periplasm) (EC 3.6.3.5), encoded by k141_35_417 or k141_53_93.
- Zinc [periplasm] => Zinc [cytosol]. Zinc transport in via permease (no H+), encoded by k141_19_166.
- H+ [periplasm] + Zinc [cytosol] => H+ [cytosol] + Zinc [periplasm]. Zinc (Zn+2) transport out via proton antiport (periplasm), encoded by k141_53_34.
- ATP [cytosol] + H2O [cytosol] + Zinc [periplasm] => ADP [cytosol] + H+ [cytosol] + Phosphate [cytosol] + Zinc [cytosol]. Zinc (Zn+2) transport via ABC system (periplasm) (EC 3.6.3.5), encoded by k141_44_203 or k141_50_79 or (k141_44_143 and k141_44_203).